One subsystem of Zm_model_april_29_anaerobic_GF_2026 (nnguyen3/Zmobilis-OptKnock), a genome-scale metabolic model of Zymomonas mobilis subsp. mobilis ZM4 = ATCC 31821: 8 reactions and 12 genes.

1. Methylglyoxal synthase, EC 4.2.3.3
   Dihydroxyacetone phosphate -> Phosphate + Methylglyoxal  (cytosol)
   Genes: ZMO1_ZMO1428

2. Lactoylglutathione lyase, EC 4.4.1.5
   Reduced glutathione + Methylglyoxal -> (R)-S-Lactoylglutathione  (cytosol)
   Genes: ZMO1_ZMO0760

3. Hydroxyacylglutathione hydrolase, EC 3.1.2.6
   (R)-S-Lactoylglutathione + H2O -> H+ + Reduced glutathione + D-Lactate  (cytosol)
   Genes: ZMO1_ZMO0759

4. Glyoxalase III, EC 4.2.1.130
   Methylglyoxal + H2O -> H+ + D-Lactate  (cytosol)
   Genes: ZMO1_ZMO1618

5. Aldose reductase (methylglyoxal), EC 1.1.1, 1.1.1.-
   H+ + Methylglyoxal + NADPH -> NADP+ + Acetol cytosol  (cytosol)
   Genes: ZMO1_ZMO1344 or ZMO1_ZMO1673 or ZMO1_ZMO1773 or ZMO1_ZMO1344 or ZMO1_ZMO1673 or ZMO1_ZMO1773 or ZMO1_ZMO0062 or ZMO1_ZMO0976 or ZMO1_ZMO1344 or ZMO1_ZMO1673 or ZMO1_ZMO1773 or ZMO1_ZMO1984 or ZMO1_ZMOp33x or ZMO1_ZMO0062 or ZMO1_ZMO0976 or ZMO1_ZMO1773 or ZMO1_ZMO1984 or ZMO1_ZMOp33x

6. D-Lactaldehyde:NAD+ 1-oxidoreductase, EC 1.1.1.78, 1.1.1.79
   H+ + Methylglyoxal + NADH -> NAD+ + D-Lactaldehyde  (cytosol)
   Genes: ZMO1_ZMO1771

7. Aldose reductase (methylglyoxal) (nadh)
   H+ + Methylglyoxal + NADH -> NAD+ + Acetol cytosol  (cytosol)
   Genes: ZMO1_ZMO0062 or ZMO1_ZMO0976 or ZMO1_ZMO1344 or ZMO1_ZMO1773 or ZMO1_ZMO1984 or ZMO1_ZMOp33x

8. Aminoacetone:oxygen oxidoreductase(deaminating)(flavin-containing), EC 1.4.3.21, 1.4.3.4, 1.4.3.6
   O2 + Aminoacetone + H2O -> Ammonium + Methylglyoxal + Hydrogen peroxide  (cytosol)

Subsystem: Methylglyoxal Metabolism